# Phenylalanine, tyrosine and tryptophan biosynthesis - Candidatus Carsonella ruddii PC
KEGG pathway crv00400
Organism: Candidatus Carsonella ruddii PC (Prokaryotes > Bacteria > other Gammaproteobacteria > Carsonella)
Projected from a reference pathway through KEGG orthologs, so not all of it need apply to this organism.
Class: Metabolism > Amino acid metabolism

Shikimate pathway, phosphoenolpyruvate + erythrose-4P => chorismate (module M00022, partly present):
Step 1: Phosphoenolpyruvate + D-Erythrose 4-phosphate => 2-Dehydro-3-deoxy-D-arabino-heptonate 7-phosphate. Phosphoenolpyruvate + D-Erythrose 4-phosphate + H2O <=> 2-Dehydro-3-deoxy-D-arabino-heptonate 7-phosphate + Orthophosphate (R01826, EC 2.5.1.54). Catalysed by 3-deoxy-7-phosphoheptulonate synthase: aroH (A357_0113).
Step 2: 2-Dehydro-3-deoxy-D-arabino-heptonate 7-phosphate => 3-Dehydroquinate. 2-Dehydro-3-deoxy-D-arabino-heptonate 7-phosphate <=> 3-Dehydroquinate + Orthophosphate (R03083, EC 4.2.3.4). Catalysed by 3-dehydroquinate synthase: aroB (A357_029).
Step 3: 3-Dehydroquinate <=> 3-Dehydroshikimate. 3-Dehydroquinate <=> 3-Dehydroshikimate + H2O (R03084, EC 4.2.1.10). Catalysed by 3-dehydroquinate dehydratase II: aroD (A357_012).
Step 4: 3-Dehydroshikimate <=> Shikimate. Reaction R02413. No gene is listed for this step.
Step 5: Shikimate => Shikimate 3-phosphate. Reaction R02412. No gene is listed for this step.
Step 6: Shikimate 3-phosphate <=> 5-O-(1-Carboxyvinyl)-3-phosphoshikimate. Phosphoenolpyruvate + Shikimate 3-phosphate <=> Orthophosphate + 5-O-(1-Carboxyvinyl)-3-phosphoshikimate (R03460, EC 2.5.1.19). Catalysed by 3-phosphoshikimate 1-carboxyvinyltransferase: aroA (A357_055).
Step 7: 5-O-(1-Carboxyvinyl)-3-phosphoshikimate => Chorismate. 5-O-(1-Carboxyvinyl)-3-phosphoshikimate <=> Chorismate + Orthophosphate (R01714, EC 4.2.3.5). Catalysed by chorismate synthase: aroC (A357_096).
